Starch and sucrose metabolism in Dickeya dadantii (strain Ech586)
Subsystem of Path2Models BMID000000141667, a genome-scale metabolic model of Dickeya dadantii (strain Ech586). It holds 29 reactions and 36 genes.
The model assigns no subsystems; reactions are grouped by the KEGG pathway of their KEGG reaction, so a group may be only a fragment of its pathway. Arrows are two-way because the pipeline did not curate directions.

- beta-D-fructofuranose 6-phosphate(2-) <-> alpha-D-glucose 6-phosphate(2-) in the intracellular. alpha-D-Glucose 6-phosphate ketol-isomerase (EC 5.3.1.9), encoded by Dd586_3686 or MetaCyc_GHDW_3769_MONOMER.
- alpha-D-glucose 6-phosphate(2-) <-> alpha-D-glucose 1-phosphate(2-) in the intracellular. alpha-D-Glucose 1-phosphate 1,6-phosphomutase (EC 5.4.2.10, 5.4.2.2, 5.4.2.5, 5.4.2.6, 5.4.2.8), encoded by Dd586_1168 or MetaCyc_GHDW_1204_MONOMER.
- H(+) + diphosphate(3-) + UDP-D-glucose(2-) <-> H(+) + UTP (3-) + alpha-D-glucose 1-phosphate(2-) in the intracellular. UTP:alpha-D-glucose-1-phosphate uridylyltransferase (EC 2.7.7.9), encoded by Dd586_1254 or Dd586_2147 or MetaCyc_GHDW_2193_MONOMER or MetaCyc_GHDW_1292_MONOMER.
- H2O + UDP-D-glucose(2-) <-> 2 H(+) + UMP(2-) + alpha-D-glucose 1-phosphate(2-) in the intracellular. UDP-glucose glucophosphohydrolase (EC 3.6.1.45, 3.6.1.8, 3.6.1.9), encoded by Dd586_3327.
- H(+) + ATP + alpha-D-glucose 1-phosphate(2-) <-> diphosphate(3-) + ADP-D-glucose in the intracellular. ATP:alpha-D-glucose-1-phosphate adenylyltransferase (EC 2.7.7.27), encoded by Dd586_3839 or MetaCyc_GHDW_3926_MONOMER.
- linear maltodextrin + ADP <-> ADP-D-glucose + linear maltodextrin in the intracellular. ADP-glucose:1,4-alpha-D-glucan 4-alpha-D-glucosyltransferase (EC 2.4.1.21), encoded by Dd586_3838.
- linear maltodextrin <-> starch in the intracellular. 1,4-alpha-D-Glucan:1,4-alpha-D-glucan 6-alpha-D-(1,4-alpha-D-glucano)-transferase (EC 2.4.1.18), encoded by Dd586_3841.
- linear maltodextrin + alpha-D-glucose 1-phosphate(2-) <-> starch + phosphate in the intracellular. 1,4-alpha-D-Glucan:orthophosphate alpha-D-glucosyltransferase (EC 2.4.1.1), encoded by Dd586_3828 or Dd586_3837.
- alpha,alpha-trehalose <-> starch in the intracellular. R09995, encoded by Dd586_3840.
- maltose <-> D-glucopyranose + linear maltodextrin in the intracellular. 1,4-alpha-D-Glucan:1,4-alpha-D-glucan 4-alpha-D-glycosyltransferase (EC 2.4.1.25), encoded by Dd586_3827 or Dd586_1606.
- H(+) + alpha-D-glucose 6-phosphate(2-) + ADP <-> ATP + alpha-D-glucose in the intracellular. ATP:alpha-D-glucose 6-phosphotransferase (EC 2.7.1.1, 2.7.1.2), encoded by Dd586_0029 or Dd586_0049.
- sucrose + H2O <-> beta-D-fructofuranose + alpha-D-glucose in the intracellular. sucrose alpha-glucohydrolase (EC 3.2.1.20, 3.2.1.21, 3.2.1.22, 3.2.1.26, 3.2.1.48), encoded by Dd586_1606 or Dd586_0343.
- H2O + D-glucoside <-> a primary alcohol + alpha-D-glucose in the intracellular. D-Glucoside glucohydrolase (EC 3.2.1.21), encoded by Dd586_2443 or Dd586_2493.
- maltose + H2O <-> 2 alpha-D-glucose in the intracellular. maltose glucohydrolase (EC 3.2.1.20), encoded by Dd586_1606 or Dd586_3827.
- H2O + alpha-D-glucose 6-phosphate(2-) <-> phosphate + alpha-D-glucose in the intracellular. alpha-D-Glucose 6-phosphate phosphohydrolase (EC 3.1.3.9), encoded by Dd586_0029 or Dd586_0049.
- H(+) + ADP + beta-D-fructofuranose 6-phosphate(2-) <-> beta-D-fructofuranose + ATP in the intracellular. ATP:D-fructose 6-phosphotransferase (EC 2.7.1.1, 2.7.1.4), encoded by Dd586_0346 or Dd586_0987 or MetaCyc_GHDW_361_MONOMER.
- H2O + Sucrose 6-phosphate <-> beta-D-fructofuranose + alpha-D-glucose 6-phosphate(2-) in the intracellular. Sucrose 6-phosphate fructohydrolase (EC 3.2.1.26, 3.2.1.-), encoded by Dd586_0343.
- H2O + a pectin <-> methanol + Pectate in the intracellular. Pectin pectylhydrolase (EC 3.1.1.11), encoded by Dd586_3087.
- 2 H(+) + Sucrose 6-phosphate + Protein histidine <-> sucrose + Protein N(pi)-phospho-L-histidine in the intracellular. protein-Npi-phospho-L-histidine:sugar phosphotransferase (EC 2.7.1.69), encoded by Dd586_0344.
- 2 H(+) + alpha,alpha-trehalose 6-phosphate(2-) + Protein histidine <-> alpha,alpha-trehalose + Protein N(pi)-phospho-L-histidine in the intracellular. R02780 (EC 2.7.1.69), encoded by Dd586_0814.
- 2 H(+) + maltose 6'-phosphate(2-) + Protein histidine <-> maltose + Protein N(pi)-phospho-L-histidine in the intracellular. Protein-N(pai)-phosphohistidine:sugar N(pai)-phosphotransferase (EC 2.7.1.69), encoded by Dd586_0814.
- sucrose + phosphate <-> sucrose 6(F)-phosphate(2-) + H2O in the intracellular. sucrose-6F-phosphate phosphohydrolase (EC 3.1.3.24), encoded by MetaCyc_GHDW_358_MONOMER.
- UDP-alpha-D-galacturonate <-> UDP-alpha-D-glucuronate(3-) in the intracellular. UDP-glucuronate 4-epimerase (EC 5.1.3.6), encoded by Dd586_1252.
- H2O + UDP-D-glucose(2-) + 2 NAD(+) <-> 3 H(+) + 2 NADH(2-) + UDP-alpha-D-glucuronate(3-) in the intracellular. UDP-glucose:NAD+ 6-oxidoreductase (EC 1.1.1.22), encoded by Dd586_1253 or MetaCyc_GHDW_1291_MONOMER.
- beta-D-glucose 1-phosphate(2-) <-> beta-D-glucose 6-phosphate(2-) in the intracellular. beta-D-Glucose 1-phosphate 1,6-phosphomutase (EC 5.4.2.6), no gene assigned.
- H2O + Cellulose <-> beta-D-glucose + Cellulose in the intracellular. 1,4-beta-D-Glucan glucohydrolase (EC 3.2.1.21), encoded by Dd586_2443 or Dd586_2493.
- H2O + cellobiose <-> 2 beta-D-glucose in the intracellular. cellobiose glucohydrolase (EC 3.2.1.21), encoded by Dd586_2443 or Dd586_2493.
- H2O + Cellulose <-> cellobiose + Cellulose in the intracellular. 1,4-(1,3;1,4)-beta-D-Glucan 4-glucanohydrolase (EC 3.2.1.4, 3.2.1.91), encoded by Dd586_1489 or Dd586_4057.
- UDP + Cellulose <-> UDP-D-glucose(2-) + Cellulose in the intracellular. UDP-glucose:glycogen 4-alpha-D-glucosyltransferase (EC 2.4.1.12), encoded by Dd586_4061.